One subsystem of EMBL GEMs Prevotella nigrescens ATCC 33563, a genome-scale metabolic model of Prevotella nigrescens ATCC 33563: 4 reactions and 6 genes.
The model file names no subsystems; reactions are grouped by the subsystem or pathway that their identifiers have in BiGG, VMH, KEGG or MetaCyc, so a group may be only a fragment of its pathway.

1. Acetate kinase, EC 2.7.2.15
   Acetate + ATP ⇌ Acetyl phosphate + ADP  (cytosol)
   Genes: WP_004366729.1

2. Phosphotransacetylase, EC 2.3.1.8
   Acetyl-CoA + Phosphate ⇌ Acetyl phosphate + CoA  (cytosol)
   Genes: pta [WP_004362973_1] or WP_004367685.1

3. Oxaloacetate decarboxylase, EC 4.1.1.3
   H+ + Oxaloacetate → CO2 + Pyruvate  (cytosol)
   Genes: WP_004366428.1

4. Pyruvate formate lyase, EC 2.3.1.54
   CoA + Pyruvate → Acetyl-CoA + Formate  (cytosol)
   Genes: WP_004367816.1 or (WP_004367815.1 and WP_004367816.1)

Genes: WP_004366729.1, WP_004366428.1, WP_004367816.1, WP_004367815.1, pta, WP_004367685.1

Subsystem: Pyruvate metabolism